One subsystem of JB_bin_12_pep (JianfengLiu1/Biohydrogen_GEMs_iMeta), a genome-scale metabolic model of an organism or community that the file does not name: 4 reactions and 3 genes.
The model file names no subsystems; reactions are grouped by the subsystem or pathway that their identifiers have in BiGG, VMH, KEGG or MetaCyc, so a group may be only a fragment of its pathway.

1. Glycine hydroxymethyltransferase, reversible, EC 2.1.2.1
   L-Serine + 5,6,7,8-Tetrahydrofolate <-> Glycine + H2O + 5,10-Methylenetetrahydrofolate  (cytosol)
   Genes: JB_bin_12_GM000397
   Rhea 15481, 15482; KEGG R00945; MetaNetX MNXR100142

2. L-serine deaminase, EC 4.3.1.15, 4.3.1.17, 4.3.1.19
   L-Serine -> Ammonium + Pyruvate  (cytosol)
   Genes: JB_bin_12_GM000512 or JB_bin_12_GM000513
   Rhea 19169, 19170; KEGG R00220, R00223; MetaNetX MNXR104339

3. Phosphoglycerate dehydrogenase, EC 1.1.1.95
   3-Phospho-D-glycerate + NAD+ -> 3-Phosphohydroxypyruvate + H+ + NADH  (cytosol)
   Rhea http://identifiers.org/rhea/12641,http://identifiers.org/rhea/12642,http://identifiers.org/rhea/12643,http://identifiers.org/rhea/12644

4. Phosphoserine transaminase, EC 2.6.1.52
   3-Phosphohydroxypyruvate + L-Glutamate -> O-Phospho-L-serine + 2-Oxoglutarate  (cytosol)
   Rhea http://identifiers.org/rhea/14329,http://identifiers.org/rhea/14330,http://identifiers.org/rhea/14331,http://identifiers.org/rhea/14332

Subsystem: Glycine and Serine Metabolism